Amino Acid Metabolism in an organism or community that the file does not name
Subsystem of SRR9275264.asm1 (Gibbons-Lab/2021_microbiome_course_data), a genome-scale metabolic model of an organism or community that the file does not name. It holds 41 reactions and 24 genes.
The model file names no subsystems; reactions are grouped by the subsystem or pathway that their identifiers have in BiGG, VMH, KEGG or MetaCyc, so a group may be only a fragment of its pathway.

1. 2-Acetolactate methylmutase
   (S)-2-Acetolactate → 2-Oxo-3-hydroxyisovalerate  (cytosol)
   Genes: k141_32_19

2. (R)-2,3-Dihydroxy-3-methylbutanoate:NADP+ oxidoreductase
   (R)-2,3-Dihydroxy-3-methylbutanoate + Nicotinamide adenine dinucleotide phosphate ⇌ 2-Oxo-3-hydroxyisovalerate + H+ + Nicotinamide adenine dinucleotide phosphate - reduced  (cytosol)
   Genes: k141_32_19

3. 2 methylbutanal dehydrogenase acid forming
   2 methylbutyraldehyde + H2O + Nicotinamide adenine dinucleotide ⇌ 2 methyl butanoic acid + 2 H+ + Nicotinamide adenine dinucleotide - reduced  (cytosol)

4. Acetolactate synthase, EC 2.2.1.6
   (S)-2-Acetolactate + Thiamine diphosphate ⇌ Hydroxy ethyl Thiamin diphosphate + Pyruvate  (cytosol)
   Genes: k141_17_50

5. O3-Acetyl-L-serine acetate-lyase (adding hydrogen sulfide)
   O-Acetyl-L-serine + Reduced thioredoxin + Thiosulfate → Acetate + L-Cysteine + Sulfite + Oxidized thioredoxin + H+  (cytosol)
   Genes: k141_37_199

6. Aspartate transaminase
   2-Oxoglutarate + L-Cysteine → L-Glutamate + Mercaptopyruvate  (cytosol)
   Genes: k141_44_5

7. Aminopeptidase
   Ala L glu L + H2O ⇌ L-Alanine + L-Glutamate  (cytosol)
   Genes: k141_51_99

8. L-alanine dehydrogenase, EC 1.4.1.1
   L-Alanine + H2O + Nicotinamide adenine dinucleotide → H+ + Nicotinamide adenine dinucleotide - reduced + Ammonium + Pyruvate  (cytosol)
   Genes: k141_40_78

9. Aminopeptidase
   Ala L asp L + H2O ⇌ L-Alanine + L-Aspartate  (cytosol)
   Genes: k141_51_99

10. Aminopeptidase
   H2O + H+ + Met L ala L C8H16N2O3S ⇌ L-Alanine + L-Methionine  (cytosol)
   Genes: k141_51_99

11. Aminopeptidase
   Gly asp L + H2O ⇌ L-Aspartate + Glycine  (cytosol)
   Genes: k141_51_99

12. Argininosuccinate synthase, reversible
   L-Aspartate + ATP + L-Citrulline → AMP + N(omega)-(L-Arginino)succinate + Diphosphate + H+  (cytosol)
   Genes: k141_37_100

13. Aminopeptidase
   Gly asn L + H2O ⇌ L-Asparagine + Glycine  (cytosol)
   Genes: k141_51_99

14. Aminopeptidase
   Gly glu L + H2O ⇌ L-Glutamate + Glycine  (cytosol)
   Genes: k141_51_99

15. Ornithine transacetylase, EC 2.3.1.35
   N2-Acetyl-L-ornithine + L-Glutamate ⇌ N-Acetyl-L-glutamate + Ornithine  (cytosol)
   Genes: k141_37_105

16. Ornithine carbamoyltransferase
   Carbamoyl phosphate + Ornithine ⇌ L-Citrulline + H+ + Phosphate  (cytosol)
   Genes: k141_37_102

17. Aminopeptidase
   Gly pro L C7H12N2O3 + H2O → Glycine + H+ + L-Proline  (cytosol)
   Genes: k141_51_99

18. Aminopeptidase
   H2O + Proline-histidine-glutamine tripeptide → L-Glutamate + L-Histidine + L-Proline  (cytosol)
   Genes: k141_51_99

19. Aminopeptidase
   H2O + Serine-glutamine-glycine tripeptide → L-Glutamate + Glycine + L-Serine  (cytosol)
   Genes: k141_51_99

20. Carbamoyl-phosphate synthase (glutamine-hydrolysing)
   2 ATP + L-Glutamine + H2O + Bicarbonate → 2 ADP + Carbamoyl phosphate + L-Glutamate + 2 H+ + Phosphate  (cytosol)
   Genes: k141_18_59 and k141_18_60

21. Chorismate synthase
   5-O-(1-Carboxyvinyl)-3-phosphoshikimate → Chorismate + Phosphate  (cytosol)
   Genes: k141_40_57

22. Cystathionine gamma-lyase
   O-Acetyl-L-serine + L-Homocysteine → Acetate + L-Cystathionine + H+  (cytosol)
   Genes: k141_37_198

23. 3-dehydroquinate synthase
   2-Dehydro-3-deoxy-D-arabino-heptonate 7-phosphate → 3-Dehydroquinate + Phosphate  (cytosol)
   Genes: k141_40_58

24. Homoserine kinase
   ATP + L-Homoserine → ADP + O-Phospho-L-homoserine + H+  (cytosol)
   Genes: k141_44_18

25. 3-isopropylmalate dehydrogenase
   3-Carboxy-2-hydroxy-4-methylpentanoate + Nicotinamide adenine dinucleotide → (2S)-2-isopropyl-3-oxosuccinate + H+ + Nicotinamide adenine dinucleotide - reduced  (cytosol)
   Genes: k141_20_49

26. (2S)-2-isopropyl-3-oxosuccinate decarboxylation (spontaneous)
   (2S)-2-isopropyl-3-oxosuccinate + H+ → 4-Methyl-2-oxopentanoate + CO2  (cytosol)

27. L-Histidinol NAD oxidoreductase
   L-Histidinol + Nicotinamide adenine dinucleotide → H+ + L-Histidinal + Nicotinamide adenine dinucleotide - reduced  (cytosol)
   Genes: k141_51_157

28. L-Histidinal NAD oxidoreductase
   H2O + L-Histidinal + Nicotinamide adenine dinucleotide → 2 H+ + L-Histidine + Nicotinamide adenine dinucleotide - reduced  (cytosol)
   Genes: k141_51_157

29. 5-methyltetrahydropteroyltriglutamate methyltransferase
   S-Adenosyl-L-homocysteine + H+ + 5 Methyltetrahydropteroyltri L glutamate C25H36N8O12 ⇌ S-Adenosyl-L-methionine + Tetrahydropteroyltri L glutamate C24H34N8O12  (cytosol)
   Genes: k141_29_188

30. Pyridoxal-5-phosphate synthase
   Glyceraldehyde 3-phosphate + L-Glutamine + Alpha-D-Ribose 5-phosphate → L-Glutamate + 3 H2O + H+ + Phosphate + Pyridoxal 5'-phosphate  (cytosol)
   Genes: k141_37_185 and k141_37_186

31. Pyridoxal-5-phosphate synthase
   Glyceraldehyde 3-phosphate + L-Glutamine + D-Ribulose 5-phosphate → L-Glutamate + 3 H2O + H+ + Phosphate + Pyridoxal 5'-phosphate  (cytosol)
   Genes: k141_37_186

32. Phosphoribosyl-ATP pyrophosphatase
   H2O + 1-(5-Phosphoribosyl)-ATP → Diphosphate + 1-(5-Phosphoribosyl)-AMP + H+  (cytosol)
   Genes: k141_29_52

33. 2 oxobutanoyl coa phosphotransacetylation
   2-Methylbutanoyl-CoA + Phosphate → 2 methylbutanoyl p + Coenzyme A  (cytosol)
   Genes: k141_37_13

34. 2 methylbutanoyl p acyl kinase
   2 methylbutanoyl p + ADP → 2 methyl butanoic acid + ATP  (cytosol)
   Genes: k141_37_14

35. Isovaleryl coa phosphotransacetylation
   Isovaleryl-CoA + Phosphate → Coenzyme A + Isovaleryl phosphate  (cytosol)
   Genes: k141_37_13

36. Isovaleryl p acyl kinase
   ADP + Isovaleryl phosphate → 3 methylbutanoic acid + ATP  (cytosol)
   Genes: k141_37_14

37. Isobutyryl phosphotransacetylase
   Isobutyryl-CoA + Phosphate → Coenzyme A + Isobutyryl phosphate  (cytosol)
   Genes: k141_37_13

38. Isobutyryl p acyl kinase
   ADP + Isobutyryl phosphate → 2 methylpropanoic acid + ATP  (cytosol)
   Genes: k141_37_14

39. 2 methylpropanoic acid transport H symport
   2 methylpropanoic acid [cytosol] + H+ [cytosol] ⇌ 2 methylpropanoic acid [extracellular space] + H+ [extracellular space]

40. Phospho-threonine phosphatase
   H2O + L-Threonine O-3-phosphate ⇌ Phosphate + L-Threonine  (cytosol)
   Genes: k141_14_33

41. Phenylpyruvate oxidation chemical
   O2 + Phenylpyruvate → Benzaldehyde + H+ + Oxalate  (cytosol)

Genes: k141_32_19, k141_37_14, k141_17_50, k141_37_199, k141_40_78, k141_51_99, k141_37_100, k141_44_5, k141_18_59, k141_18_60, k141_40_57, k141_37_198, k141_40_58, k141_44_18, k141_20_49, k141_51_157, k141_29_188, k141_37_102, k141_37_105, k141_37_185, k141_37_186, k141_29_52, k141_37_13, k141_14_33